One subsystem of iYL1228 strain model KP6973, a genome-scale metabolic model of Klebsiella pneumoniae strain KP6973: 2 reactions.

Boundary reactions, cytosol, both ways: DNA; DNA 5-methylcytosine.

Subsystem: Intracellular source/sink